A KEGG organism pathway
Organism: Candidatus Karelsulcia muelleri GWSS (Prokaryotes > Bacteria > Bacteroidota > Karelsulcia)
The steps and any description are KEGG's general ones. This genome's genes are matched to them by orthology.

## Genes
  secY (SMGWSS_239): preprotein translocase SecY subunit [K03076]
  secA (SMGWSS_135): translocase [K03070; EC 7.4.2.8]
  SMGWSS_082: putative Sec-independent tatA/E protein translocase [K03116]
  tatC (SMGWSS_188): Sec-independent protein translocase protein TatC [K03118]

This pathway is Bacterial secretion system - Candidatus Karelsulcia muelleri GWSS.
KEGG pathway smg03070
Class: Environmental Information Processing > Membrane transport
